Cardiolipin Biosynthesis CL(i-13:0/a-15:0/a-15:0/17:0) (SMP0592433)

Organism: Rattus norvegicus
Category: Metabolite Pathway / Metabolic
Propagated by homology from SMP0363840

Summary:
Cardiolipin (CL) is an important component of the inner mitochondrial membrane where it constitutes about 20% of the total lipid composition. It is essential for the optimal function of numerous enzymes that are involved in mitochondrial energy metabolism (Wikipedia). Cardiolipin biosynthesis occurs mainly in the mitochondria, but there also exists an alternative synthesis route for CDP-diacylglycerol that takes place in the endoplasmic reticulum. This second route may supplement this pathway. All membrane-localized enzymes are coloured dark green in the image. First, dihydroxyacetone phosphate (or glycerone phosphate) from glycolysis is used by the cytosolic enzyme glycerol-3-phosphate dehydrogenase [NAD(+)] to synthesize sn-glycerol 3-phosphate. Second, the mitochondrial outer membrane enzyme glycerol-3-phosphate acyltransferase esterifies an acyl-group to the sn-1 position of sn-glycerol 3-phosphate to form 1-acyl-sn-glycerol 3-phosphate (lysophosphatidic acid or LPA). Third, the enzyme 1-acyl-sn-glycerol-3-phosphate acyltransferase converts LPA into phosphatidic acid (PA or 1,2-diacyl-sn-glycerol 3-phosphate) by esterifying an acyl-group to the sn-2 position of the glycerol backbone. PA is then transferred to the inner mitochondrial membrane to continue cardiolipin synthesis. Fourth, magnesium-dependent phosphatidate cytidylyltransferase catalyzes the conversion of PA into CDP-diacylglycerol. Fifth, CDP-diacylglycerol--glycerol-3-phosphate 3-phosphatidyltransferase synthesizes phosphatidylglycerophosphate (PGP). Sixth, phosphatidylglycerophosphatase and protein-tyrosine phosphatase dephosphorylates PGP to form phosphatidylglycerol (PG). Last, cardiolipin synthase catalyzes the synthesis of cardiolipin by transferring a phosphatidyl group from a second CDP-diacylglycerol to PG. It requires a divalent metal cation cofactor.

References:
PMID 15057822, PMID 22673903, PMID 15489334, PMID 15632090